Generated by homology with MetaCyc database (JunGeng/Microbiota-D3): Calvin-Benson-Bassham cycle
Organism: Odoribacter splanchnicus DSM 20712
8 reactions and 7 genes.

1. fructose-1,6-bisphosphatase;fructose 1,6-bisphosphatase;fructose-1,6-biphosphate phosphatase (F16BDEPHOS-RXN), EC 3.1.3.11
   beta-D-fructose 1,6-bisphosphate + H2O -> beta-D-fructofuranose 6-phosphate + phosphate  (system)
   Genes: fbp [WP_013612658.1]

2. transketolase;D-fructose 6-phosphate:D-glyceraldehyde-3-phosphate glycolaldehydetransferase (2TRANSKETO-RXN), EC 2.2.1.1
   D-erythrose 4-phosphate + D-xylulose 5-phosphate <-> beta-D-fructofuranose 6-phosphate + D-glyceraldehyde 3-phosphate  (system)
   Genes: CKW01_RS04315 [WP_013611161.1]

3. fructose-bisphosphate aldolase;fructose-1,6-bisphosphate aldolase;D-fructose-1,6-bisphosphate D-glyceraldehyde-3-phosphate-lyase (glycerone-phosphate-forming);fructose bisphosphate aldolase;D-fructose 1,6-bisphosphate aldolase (F16ALDOLASE-RXN), EC 4.1.2.13
   beta-D-fructose 1,6-bisphosphate <-> glycerone phosphate + D-glyceraldehyde 3-phosphate  (system)
   Genes: CKW01_RS03510 [WP_013611026.1]

4. triose phosphate isomerase;D-glyceraldehyde-3-phosphate aldose-ketose-isomerase;triosephosphate isomerase;triose-phosphate isomerase (TRIOSEPISOMERIZATION-RXN), EC 5.3.1.1
   D-glyceraldehyde 3-phosphate <-> glycerone phosphate  (system)
   Genes: tpiA [WP_013611407.1]

5. transketolase;sedoheptulose-7-phosphate:D-glyceraldehyde-3-phosphate glycoaldehyde transferase (1TRANSKETO-RXN), EC 2.2.1.1
   Sedoheptulose7-phosphate + D-glyceraldehyde 3-phosphate <-> ribose-5-phosphate + D-xylulose 5-phosphate  (system)
   Genes: CKW01_RS04315 [WP_013611161.1]

6. ribose-5-phosphate isomerase;ribose-5-phosphate isomerase A;ribose 5-phosphate isomerase (RIB5PISOM-RXN), EC 5.3.1.6
   ribose-5-phosphate <-> D-ribulose 5-phosphate  (system)
   Genes: rpiB [WP_013613016.1]

7. ribulose-phosphate 3-epimerase;ribulose phosphate 3-epimerase;pentose-5-phosphate 3-epimerase (RIBULP3EPIM-RXN), EC 5.1.3.1
   D-ribulose 5-phosphate <-> D-xylulose 5-phosphate  (system)
   Genes: rpe [WP_013610595.1]

8. phosphoglycerate kinase;3-phosphoglycerate kinase (PHOSGLYPHOS-RXN), EC 2.7.2.3
   ATP + 3-phospho-D-glycerate <-> ADP + 3-phospho-D-glyceroyl-phosphate  (system)
   Genes: CKW01_RS14410 [WP_013613002.1]

Genes: fbp, CKW01_RS03510, CKW01_RS04315, rpe, rpiB, tpiA, CKW01_RS14410